Pathway: Degradation of aromatic compounds - Rubrobacter marinus
KEGG pathway rmar01220
Organism: Rubrobacter marinus (Prokaryotes > Bacteria > Actinomycetota > Rubrobacter)
Genes are placed on KEGG's reference pathway by orthology. The organism may not use every step.
Class: Pathway map

Microorganisms are known to be capable of degrading diverse chemical substances including man-made chemicals in the environment that are mostly aromatic compounds. This diagram illustrates combination patterns of reaction modules for biodegradation of aromatic compounds, consisting of three main types of ring dihydroxylation modules, followed by meta- or ortho-cleavage modules, together with an optional preprocessing module for converting methyl group to carboxyl group on the aromatic ring.

## Catechol meta-cleavage, catechol => acetyl-CoA / 4-methylcatechol => propanoyl-CoA (module M00569, complete in this genome)
Step 1: Catechol => 2-Hydroxymuconate semialdehyde. Catechol + Oxygen <=> 2-Hydroxymuconate semialdehyde (R00816, EC 1.13.11.2). Catalysed by catechol 2,3-dioxygenase: GBA65_17515; catechol 2,3-dioxygenase: GBA65_11245, GBA65_15350.
Step 2: 2-Hydroxymuconate semialdehyde => 2-Hydroxymuconate. 2-Hydroxymuconate semialdehyde + NAD+ + H2O <=> 2-Hydroxymuconate + NADH + H+ (R02762, EC 1.2.1.85). Catalysed by aminomuconate-semialdehyde/2-hydroxymuconate-6-semialdehyde dehydrogenase: GBA65_17330.
Step 3: 2-Hydroxymuconate <=> gamma-Oxalocrotonate (R03966, EC 5.3.2.6). Catalysed by 4-oxalocrotonate tautomerase: GBA65_17340.
Step 4: gamma-Oxalocrotonate => 2-Hydroxy-2,4-pentadienoate. Reaction R02602. No gene is listed for this step.
- Alternative to steps 2-4: 2-Hydroxymuconate semialdehyde => 2-Hydroxy-2,4-pentadienoate. 2-Hydroxy-2,4-pentadienoate + Formate <=> 2-Hydroxymuconate semialdehyde + H2O (R02604, EC 3.7.1.9). Catalysed by 2-hydroxymuconate-semialdehyde hydrolase: GBA65_17525.
Step 5: 2-Hydroxy-2,4-pentadienoate => 4-Hydroxy-2-oxopentanoate. 2-Hydroxy-2,4-pentadienoate + H2O <=> 4-Hydroxy-2-oxopentanoate (R02601, EC 4.2.1.80). Catalysed by 2-keto-4-pentenoate hydratase: GBA65_17325.
Step 6: 4-Hydroxy-2-oxopentanoate => Pyruvate + Acetaldehyde. Acetaldehyde + Pyruvate <=> 4-Hydroxy-2-oxopentanoate (R00750, EC 4.1.3.39). Catalysed by 4-hydroxy 2-oxovalerate aldolase: dmpG (GBA65_17345).
Step 7: Acetaldehyde => Acetyl-CoA. Acetaldehyde + CoA + NAD+ <=> Acetyl-CoA + NADH + H+ (R00228, EC 1.2.1.10). Catalysed by acetaldehyde dehydrogenase: GBA65_17350.
Step 8: New starting compound: 4-Methylcatechol => 2-Hydroxy-5-methyl-cis,cis-muconic semialdehyde. 4-Methylcatechol + Oxygen <=> 2-Hydroxy-5-methyl-cis,cis-muconic semialdehyde (R05295, EC 1.13.11.2). Catalysed by catechol 2,3-dioxygenase: GBA65_17515; catechol 2,3-dioxygenase: GBA65_11245, GBA65_15350.
Step 9: 2-Hydroxy-5-methyl-cis,cis-muconic semialdehyde => 2-Hydroxy-5-methyl-cis,cis-muconate. 2-Hydroxy-5-methyl-cis,cis-muconic semialdehyde + NAD+ + H2O <=> 2-Hydroxy-5-methyl-cis,cis-muconate + NADH + H+ (R05353, EC 1.2.1.85). Catalysed by aminomuconate-semialdehyde/2-hydroxymuconate-6-semialdehyde dehydrogenase: GBA65_17330.
Step 10: 2-Hydroxy-5-methyl-cis,cis-muconate <=> 2-Oxo-5-methyl-cis-muconate (R05389, EC 5.3.2.6). Catalysed by 4-oxalocrotonate tautomerase: GBA65_17340.
Step 11: 2-Oxo-5-methyl-cis-muconate => 2-Hydroxy-cis-hex-2,4-dienoate. Reaction R05374. No gene is listed for this step.
- Alternative to steps 9-11: 2-Hydroxy-5-methyl-cis,cis-muconic semialdehyde => 2-Hydroxy-cis-hex-2,4-dienoate. 2-Hydroxy-5-methyl-cis,cis-muconic semialdehyde + H2O <=> Formate + 2-Hydroxy-cis-hex-2,4-dienoate (R05865, EC 3.7.1.9). Catalysed by 2-hydroxymuconate-semialdehyde hydrolase: GBA65_17525.
Step 12: 2-Hydroxy-cis-hex-2,4-dienoate => 4-Hydroxy-2-oxohexanoic acid. Reaction R05864. No gene is listed for this step.
Step 13: 4-Hydroxy-2-oxohexanoic acid => Pyruvate + Propanal. Reaction R05298. No gene is listed for this step.
Step 14: Propanal => Propanoyl-CoA. Reaction R09097. No gene is listed for this step.

## Phthalate degradation, phthalate => protocatechuate (module M00623, partly present)
Step 1: Phthalate => cis-4,5-Dihydroxycyclohexa-1(6),2-diene-1,2-dicarboxylate. Phthalate + Oxygen + NADH + H+ <=> cis-4,5-Dihydroxycyclohexa-1(6),2-diene-1,2-dicarboxylate + NAD+ (R03630, EC 1.14.12.7). Catalysed by phthalate 4,5-dioxygenase: GBA65_17255.
Step 2: cis-4,5-Dihydroxycyclohexa-1(6),2-diene-1,2-dicarboxylate => 4,5-Dihydroxyphthalate. cis-4,5-Dihydroxycyclohexa-1(6),2-diene-1,2-dicarboxylate + NAD+ <=> 4,5-Dihydroxyphthalate + NADH + H+ (R05275, EC 1.3.1.64). Catalysed by phthalate 4,5-cis-dihydrodiol dehydrogenase: GBA65_17505.
Step 3: 4,5-Dihydroxyphthalate => 3,4-Dihydroxybenzoate. 4,5-Dihydroxyphthalate <=> 3,4-Dihydroxybenzoate + CO2 (R01635, EC 4.1.1.55). Catalysed by 4,5-dihydroxyphthalate decarboxylase: GBA65_17485.

## Further reactions
- trans-Cinnamate => cis-3-(3-Carboxyethenyl)-3,5-cyclohexadiene-1,2-diol. trans-Cinnamate + Oxygen + NADH + H+ <=> cis-3-(3-Carboxyethenyl)-3,5-cyclohexadiene-1,2-diol + NAD+ (R06783, EC 1.14.12.19). Catalysed by 3-phenylpropionate/trans-cinnamate dioxygenase ferredoxin reductase component: GBA65_11160; 3-phenylpropionate/trans-cinnamate dioxygenase ferredoxin component: GBA65_00435.
- 2-Hydroxy-3-carboxy-6-oxo-7-methylocta-2,4-dienoate => 2-Hydroxy-6-oxo-7-methylocta-2,4-dienoate. 2-Hydroxy-3-carboxy-6-oxo-7-methylocta-2,4-dienoate <=> 2-Hydroxy-6-oxo-7-methylocta-2,4-dienoate + CO2 (R05377, EC 4.1.1.-). Catalysed by HCOMODA/2-hydroxy-3-carboxy-muconic semialdehyde decarboxylase: GBA65_17360.
- 2-Oxo-2,3-dihydrofuran-5-acetate => 3-Oxoadipate. 2-Oxo-2,3-dihydrofuran-5-acetate + H2O <=> 3-Oxoadipate (R02991, EC 3.1.1.24). Catalysed by 3-oxoadipate enol-lactonase: pcaD (GBA65_08520).
- 3,4-Dihydroxybenzoate => 3-Carboxy-cis,cis-muconate. 3,4-Dihydroxybenzoate + Oxygen <=> 3-Carboxy-cis,cis-muconate (R01631, EC 1.13.11.3). Catalysed by protocatechuate 3,4-dioxygenase, beta subunit: pcaH (GBA65_08505).
- 2,3-Dihydroxytoluene => 2-Hydroxy-6-keto-2,4-heptadienoate. 2,3-Dihydroxytoluene + Oxygen <=> 2-Hydroxy-6-keto-2,4-heptadienoate (R04089, EC 1.13.11.2). Catalysed by catechol 2,3-dioxygenase: GBA65_17515; catechol 2,3-dioxygenase: GBA65_11245, GBA65_15350.
- 3-Vinylcatechol => 2-Hydroxy-6-oxoocta-2,4,7-trienoate. 3-Vinylcatechol + Oxygen <=> 2-Hydroxy-6-oxoocta-2,4,7-trienoate (R05404, EC 1.13.11.2). Catalysed by catechol 2,3-dioxygenase: GBA65_17515; catechol 2,3-dioxygenase: GBA65_11245, GBA65_15350.
- 2-Hydroxy-6-oxoocta-2,4,7-trienoate => Acrylic acid + 2-Hydroxy-2,4-pentadienoate. 2-Hydroxy-6-oxoocta-2,4,7-trienoate + H2O <=> 2-Hydroxy-2,4-pentadienoate + Acrylic acid (R05362, EC 3.7.1.9). Catalysed by 2-hydroxymuconate-semialdehyde hydrolase: GBA65_17525.
- 2,4-Dichlorophenol => 3,5-Dichlorocatechol. 2,4-Dichlorophenol + Oxygen + NADPH + H+ <=> 3,5-Dichlorocatechol + NADP+ + H2O (R03997, EC 1.14.13.20). Catalysed by 2,4-dichlorophenol 6-monooxygenase: GBA65_09710.
- 4-Chlorophenol => 4-Chlorocatechol. 4-Chlorophenol + Oxygen + NADPH + H+ <=> 4-Chlorocatechol + NADP+ + H2O (R05441, EC 1.14.13.20). Catalysed by 2,4-dichlorophenol 6-monooxygenase: GBA65_09710.
- Phenylpropanoate => cis-3-(Carboxy-ethyl)-3,5-cyclo-hexadiene-1,2-diol. Phenylpropanoate + Oxygen + NADH + H+ <=> cis-3-(Carboxy-ethyl)-3,5-cyclo-hexadiene-1,2-diol + NAD+ (R06782, EC 1.14.12.19). Catalysed by 3-phenylpropionate/trans-cinnamate dioxygenase ferredoxin reductase component: GBA65_11160; 3-phenylpropionate/trans-cinnamate dioxygenase ferredoxin component: GBA65_00435.
- 1-Hydroxymethylnaphthalene => 1-Naphthaldehyde. 1-Hydroxymethylnaphthalene + NAD+ <=> 1-Naphthaldehyde + NADH + H+ (R06917, EC 1.1.1.1). Catalysed by S-(hydroxymethyl)glutathione dehydrogenase / alcohol dehydrogenase: GBA65_06005; alcohol dehydrogenase, propanol-preferring: GBA65_07855.
- (2-Naphthyl)methanol => 2-Naphthaldehyde. (2-Naphthyl)methanol + NAD+ <=> 2-Naphthaldehyde + NADH + H+ (R06927, EC 1.1.1.1). Catalysed by S-(hydroxymethyl)glutathione dehydrogenase / alcohol dehydrogenase: GBA65_06005; alcohol dehydrogenase, propanol-preferring: GBA65_07855.

## Modules complete in this genome
- Catechol meta-cleavage, catechol => acetyl-CoA / 4-methylcatechol => propanoyl-CoA (M00569)
